pyridine nucleotide cycling (plants) in an organism or community that the file does not name
Subsystem of ec042 (PaulineGHG/aucomana), a genome-scale metabolic model of an organism or community that the file does not name. It holds 7 reactions and 11 genes.

1. NADH pyrophosphatase
   NAD+ + H2O -> AMP + β-nicotinamide D-ribonucleotide + 2 H+  (cytosol)
   Genes: EC042_4363

2. 5'-nucleotidase
   β-nicotinamide D-ribonucleotide + H2O -> phosphate + 1-(β-D ribofuranosyl)nicotinamide  (cytosol)
   Genes: (EC042_2532) or (EC042_4870) or (EC042_4316) or (EC042_0520) or (EC042_2938)

3. N-Ribosylnicotinamide ribohydrolase
   H2O + 1-(β-D ribofuranosyl)nicotinamide -> D-ribofuranose + nicotinamide + H+  (cytosol)
   Genes: EC042_0686

4. pyrazinamidase/nicotinamidase
   nicotinamide + H2O -> ammonium + nicotinate  (cytosol)
   Genes: EC042_1934

5. nicotinate phosphoribosyltransferase
   nicotinate + ATP + 5-phospho-α-D-ribose 1-diphosphate + H2O -> β-nicotinate D-ribonucleotide + diphosphate + ADP + phosphate  (cytosol)
   Genes: EC042_1022

6. nicotinate-nucleotide adenylyltransferase
   β-nicotinate D-ribonucleotide + ATP + H+ -> nicotinate adenine dinucleotide + diphosphate  (cytosol)
   Genes: EC042_0674

7. NH3-dependent NAD(+) synthetase
   ATP + L-glutamine + nicotinate adenine dinucleotide + H2O -> H+ + L-glutamate + AMP + diphosphate + NAD+  (cytosol)
   Genes: EC042_1905

Genes: EC042_1905, EC042_4363, EC042_0674, EC042_1934, EC042_1022, EC042_2532, EC042_4870, EC042_4316, EC042_0520, EC042_2938, EC042_0686